One subsystem of AGORA2 Escherichia coli KTE136, a genome-scale metabolic model of Escherichia coli KTE136, version 2.01: 1159 reactions (part 1 of 6).

reaction | equation | compartment | EC | gene rule | PMID
1,5-Diaminopentane diffusion extracellular to periplasm | 1,5-Diaminopentane [extracellular space] <=> 1,5-Diaminopentane [periplasm] | several | - | - | -
Lysine/Cadaverine antiporter, periplasmatic | 1,5-Diaminopentane [cytosol] + H+ [periplasm] + L-lysine [periplasm] <=> 1,5-Diaminopentane [periplasm] + H+ [cytosol] + L-lysine [cytosol] | several | - | - | -
L-lysine reversible transport via proton symport, periplasmatic | H+ [periplasm] + L-lysine [periplasm] <=> H+ [cytosol] + L-lysine [cytosol] | several | - | - | -
L-lysine transport out via proton antiport (cytoplasm to extracellular), periplasmatic | H+ [periplasm] + L-lysine [cytosol] => H+ [cytosol] + L-lysine [periplasm] | several | - | - | -
L-lysine diffusion extracellular to periplasm | L-lysine [extracellular space] <=> L-lysine [periplasm] | several | - | - | -
1,5-Diaminopentane (cadaverine) export, periplasmatic | 1,5-Diaminopentane [cytosol] => 1,5-Diaminopentane [periplasm] | several | - | - | -
1-hydroxy S-ibuprofen-glucuronide diffusion extracellular to periplasm | 1-hydroxy S-ibuprofen-glucuronide [extracellular space] <=> 1-hydroxy S-ibuprofen-glucuronide [periplasm] | several | - | - | -
Glucuronate transport in via proton symport (in),1-hydroxy S-ibuprofen-glucuronide, periplasmatic | 1-hydroxy S-ibuprofen-glucuronide [periplasm] + H+ [periplasm] => 1-hydroxy S-ibuprofen-glucuronide [cytosol] + H+ [cytosol] | several | - | - | -
beta-glucuronidase reaction product export,1-hydroxy S-ibuprofen, periplasmatic | 1-hydroxy S-ibuprofen [cytosol] => 1-hydroxy S-ibuprofen [periplasm] | several | - | - | -
1-hydroxy S-ibuprofen diffusion extracellular to periplasm | 1-hydroxy S-ibuprofen [extracellular space] <=> 1-hydroxy S-ibuprofen [periplasm] | several | - | - | -
1-OH-midazolam-glucuronide diffusion extracellular to periplasm | 1-OH-midazolam-glucuronide [extracellular space] <=> 1-OH-midazolam-glucuronide [periplasm] | several | - | - | -
Glucuronate transport in via proton symport 1-OH-midazolam-glucuronide, periplasmatic | 1-OH-midazolam-glucuronide [periplasm] + H+ [periplasm] => 1-OH-midazolam-glucuronide [cytosol] + H+ [cytosol] | several | - | - | -
beta-glucuronidase reaction product export 1-OH-midazolam, periplasmatic | 1-OH-midazolam [cytosol] => 1-OH-midazolam [periplasm] | several | - | - | -
1-OH-midazolam diffusion extracellular to periplasm | 1-OH-midazolam [extracellular space] <=> 1-OH-midazolam [periplasm] | several | - | - | -
2-Dehydro-3-deoxy-D-gluconate diffusion extracellular to periplasm | 2-Dehydro-3-deoxy-D-gluconate [extracellular space] <=> 2-Dehydro-3-deoxy-D-gluconate [periplasm] | several | - | - | -
2-dehydro-3-deoxy-D-gluconate transport via proton symport, reversible, periplasmatic | 2-Dehydro-3-deoxy-D-gluconate [periplasm] + H+ [periplasm] <=> 2-Dehydro-3-deoxy-D-gluconate [cytosol] + H+ [cytosol] | several | - | - | -
2-Demethylmenaquinone 8 diffusion extracellular to periplasm | 2-Demethylmenaquinone 8 [extracellular space] <=> 2-Demethylmenaquinone 8 [periplasm] | several | - | - | -
2-Demethylmenaquinone 8 uptake via ABC transporter, periplasmatic | 2-Demethylmenaquinone 8 [periplasm] + ATP [cytosol] + H2O [cytosol] => 2-Demethylmenaquinone 8 [cytosol] + ADP [cytosol] + H+ [cytosol] + phosphate [cytosol] | several | - | - | -
2-hydroxy-atorvastatin-acyl-glucuronide diffusion extracellular to periplasm | 2-hydroxy-atorvastatin-acyl-glucuronide [extracellular space] <=> 2-hydroxy-atorvastatin-acyl-glucuronide [periplasm] | several | - | - | -
Glucuronate transport in via proton symport 2-hydroxy-atorvastatin-acyl-glucuronide, periplasmatic | 2-hydroxy-atorvastatin-acyl-glucuronide [periplasm] + H+ [periplasm] => 2-hydroxy-atorvastatin-acyl-glucuronide [cytosol] + H+ [cytosol] | several | - | - | -
beta-glucuronidase reaction product export 2-hydroxy-atorvastatin-acid / ortho-hydroxy-atorvastatin acid, periplasmatic | 2-hydroxy-atorvastatin-acid / ortho-hydroxy-atorvastatin acid [cytosol] => 2-hydroxy-atorvastatin-acid / ortho-hydroxy-atorvastatin acid [periplasm] | several | - | - | -
2-hydroxy-atorvastatin-acid / ortho-hydroxy-atorvastatin acid diffusion extracellular to periplasm | 2-hydroxy-atorvastatin-acid / ortho-hydroxy-atorvastatin acid [extracellular space] <=> 2-hydroxy-atorvastatin-acid / ortho-hydroxy-atorvastatin acid [periplasm] | several | - | - | -
2-hydroxy-atorvastatin-lactone-glucuronide diffusion extracellular to periplasm | 2-hydroxy-atorvastatin-lactone-glucuronide [extracellular space] <=> 2-hydroxy-atorvastatin-lactone-glucuronide [periplasm] | several | - | - | -
Glucuronate transport in via proton symport 2-hydroxy-atorvastatin-lactone-glucuronide, periplasmatic | 2-hydroxy-atorvastatin-lactone-glucuronide [periplasm] + H+ [periplasm] => 2-hydroxy-atorvastatin-lactone-glucuronide [cytosol] + H+ [cytosol] | several | - | - | -
beta-glucuronidase reaction product export 2-hydroxy-atorvastatin-lactone / ortho-hydroxy-atorvastatin lactone, periplasmatic | 2-hydroxy-atorvastatin-lactone / ortho-hydroxy-atorvastatin lactone [cytosol] => 2-hydroxy-atorvastatin-lactone / ortho-hydroxy-atorvastatin lactone [periplasm] | several | - | - | -
2-hydroxy-atorvastatin-lactone / ortho-hydroxy-atorvastatin lactone diffusion extracellular to periplasm | 2-hydroxy-atorvastatin-lactone / ortho-hydroxy-atorvastatin lactone [extracellular space] <=> 2-hydroxy-atorvastatin-lactone / ortho-hydroxy-atorvastatin lactone [periplasm] | several | - | - | -
2-hydroxy S-ibuprofen-glucuronide diffusion extracellular to periplasm | 2-hydroxy S-ibuprofen-glucuronide [extracellular space] <=> 2-hydroxy S-ibuprofen-glucuronide [periplasm] | several | - | - | -
Glucuronate transport in via proton symport (in),2-hydroxy S-ibuprofen-glucuronide, periplasmatic | 2-hydroxy S-ibuprofen-glucuronide [periplasm] + H+ [periplasm] => 2-hydroxy S-ibuprofen-glucuronide [cytosol] + H+ [cytosol] | several | - | - | -
beta-glucuronidase reaction product export,2-hydroxy-S-ibuprofen, periplasmatic | 2-hydroxy-S-ibuprofen [cytosol] => 2-hydroxy-S-ibuprofen [periplasm] | several | - | - | -
2-hydroxy-S-ibuprofen diffusion extracellular to periplasm | 2-hydroxy-S-ibuprofen [extracellular space] <=> 2-hydroxy-S-ibuprofen [periplasm] | several | - | - | -
2-Oxobutanoate diffusion extracellular to periplasm | 2-Oxobutanoate [extracellular space] <=> 2-Oxobutanoate [periplasm] | several | - | - | -
2-Oxobutanoate transport via proton symport, reversible, periplasmatic | 2-Oxobutanoate [periplasm] + H+ [periplasm] <=> 2-Oxobutanoate [cytosol] + H+ [cytosol] | several | - | - | -
2-Hydroxy Carbamazepine Glucuronide diffusion extracellular to periplasm | 2-Hydroxy Carbamazepine Glucuronide [extracellular space] <=> 2-Hydroxy Carbamazepine Glucuronide [periplasm] | several | - | - | -
Glucuronate transport in via proton symport 2-Hydroxy Carbamazepine Glucuronide, periplasmatic | 2-Hydroxy Carbamazepine Glucuronide [periplasm] + H+ [periplasm] => 2-Hydroxy Carbamazepine Glucuronide [cytosol] + H+ [cytosol] | several | - | - | -
beta-glucuronidase reaction product export 2-Hydroxycarbamazepine, periplasmatic | 2-Hydroxycarbamazepine [cytosol] => 2-Hydroxycarbamazepine [periplasm] | several | - | - | -
2-Hydroxycarbamazepine diffusion extracellular to periplasm | 2-Hydroxycarbamazepine [extracellular space] <=> 2-Hydroxycarbamazepine [periplasm] | several | - | - | -
2-Hydroxymetronidazole Glucuronide diffusion extracellular to periplasm | 2-Hydroxymetronidazole Glucuronide [extracellular space] <=> 2-Hydroxymetronidazole Glucuronide [periplasm] | several | - | - | -
Glucuronate transport in via proton symport 2-Hydroxymetronidazole Glucuronide, periplasmatic | 2-Hydroxymetronidazole Glucuronide [periplasm] + H+ [periplasm] => 2-Hydroxymetronidazole Glucuronide [cytosol] + H+ [cytosol] | several | - | - | -
beta-glucuronidase reaction product export 2-Hydroxymetronidazole, periplasmatic | 2-Hydroxymetronidazole [cytosol] => 2-Hydroxymetronidazole [periplasm] | several | - | - | -
2-Hydroxymetronidazole diffusion extracellular to periplasm | 2-Hydroxymetronidazole [extracellular space] <=> 2-Hydroxymetronidazole [periplasm] | several | - | - | -
(3,4-dihydroxyphenyl)acetate diffusion extracellular to periplasm | (3,4-dihydroxyphenyl)acetate [extracellular space] <=> (3,4-dihydroxyphenyl)acetate [periplasm] | several | - | - | -
(3,4-dihydroxyphenyl)acetate transport in via proton symport reversible, periplasmatic | (3,4-dihydroxyphenyl)acetate [periplasm] + H+ [periplasm] <=> (3,4-dihydroxyphenyl)acetate [cytosol] + H+ [cytosol] | several | - | - | -
L-dopa diffusion extracellular to periplasm | L-dopa [extracellular space] <=> L-dopa [periplasm] | several | - | - | -
L-Dopa/Dopamine antiport, periplasmatic | L-dopa [periplasm] + Dopamine [cytosol] <=> L-dopa [cytosol] + Dopamine [periplasm] | several | - | - | -
Dopamine diffusion extracellular to periplasm | Dopamine [extracellular space] <=> Dopamine [periplasm] | several | - | - | -
3-hydroxy S-ibuprofen-glucuronide diffusion extracellular to periplasm | 3-hydroxy S-ibuprofen-glucuronide [extracellular space] <=> 3-hydroxy S-ibuprofen-glucuronide [periplasm] | several | - | - | -
Glucuronate transport in via proton symport (in),3-hydroxy S-ibuprofen-glucuronide, periplasmatic | 3-hydroxy S-ibuprofen-glucuronide [periplasm] + H+ [periplasm] => 3-hydroxy S-ibuprofen-glucuronide [cytosol] + H+ [cytosol] | several | - | - | -
beta-glucuronidase reaction product export,3-hydroxy S-ibuprofen, periplasmatic | 3-hydroxy S-ibuprofen [cytosol] => 3-hydroxy S-ibuprofen [periplasm] | several | - | - | -
3-hydroxy S-ibuprofen diffusion extracellular to periplasm | 3-hydroxy S-ibuprofen [extracellular space] <=> 3-hydroxy S-ibuprofen [periplasm] | several | - | - | -
3-Hydroxyphenylacetate diffusion extracellular to periplasm | 3-Hydroxyphenylacetate [extracellular space] <=> 3-Hydroxyphenylacetate [periplasm] | several | - | - | -
3-Hydroxyphenylacetate transport in via proton symport reversible, periplasmatic | 3-Hydroxyphenylacetate [periplasm] + H+ [periplasm] <=> 3-Hydroxyphenylacetate [cytosol] + H+ [cytosol] | several | - | - | -
beta-glucuronidase reaction product export 3-methoxy-acetaminophen, periplasmatic | 3-methoxy-acetaminophen [cytosol] => 3-methoxy-acetaminophen [periplasm] | several | - | - | -
3-methoxy-acetaminophen diffusion extracellular to periplasm | 3-methoxy-acetaminophen [extracellular space] <=> 3-methoxy-acetaminophen [periplasm] | several | - | - | -
3-Hydroxy Carbamazepine Glucuronide diffusion extracellular to periplasm | 3-Hydroxy Carbamazepine Glucuronide [extracellular space] <=> 3-Hydroxy Carbamazepine Glucuronide [periplasm] | several | - | - | -
Glucuronate transport in via proton symport 3-Hydroxy Carbamazepine Glucuronide, periplasmatic | 3-Hydroxy Carbamazepine Glucuronide [periplasm] + H+ [periplasm] => 3-Hydroxy Carbamazepine Glucuronide [cytosol] + H+ [cytosol] | several | - | - | -
beta-glucuronidase reaction product export 3-Hydroxycarbamazepine, periplasmatic | 3-Hydroxycarbamazepine [cytosol] => 3-Hydroxycarbamazepine [periplasm] | several | - | - | -
3-Hydroxycarbamazepine diffusion extracellular to periplasm | 3-Hydroxycarbamazepine [extracellular space] <=> 3-Hydroxycarbamazepine [periplasm] | several | - | - | -
3-Hydroxydesloratadine Glucuronide diffusion extracellular to periplasm | 3-Hydroxydesloratadine Glucuronide [extracellular space] <=> 3-Hydroxydesloratadine Glucuronide [periplasm] | several | - | - | -
Glucuronate transport in via proton symport 3-Hydroxydesloratadine Glucuronide, periplasmatic | 3-Hydroxydesloratadine Glucuronide [periplasm] + H+ [periplasm] => 3-Hydroxydesloratadine Glucuronide [cytosol] + H+ [cytosol] | several | - | - | -
beta-glucuronidase reaction product export 3-Hydroxydesloratadine, periplasmatic | 3-Hydroxydesloratadine [cytosol] => 3-Hydroxydesloratadine [periplasm] | several | - | - | -
3-Hydroxydesloratadine diffusion extracellular to periplasm | 3-Hydroxydesloratadine [extracellular space] <=> 3-Hydroxydesloratadine [periplasm] | several | - | - | -
3-Hydroxy N-Desethylamiodarone Glucuronide (3-Hydroxy_MDEA_Glc) (M15) diffusion extracellular to periplasm | 3-Hydroxy N-Desethylamiodarone Glucuronide (3-Hydroxy_MDEA_Glc) (M15) [extracellular space] <=> 3-Hydroxy N-Desethylamiodarone Glucuronide (3-Hydroxy_MDEA_Glc) (M15) [periplasm] | several | - | - | -
Glucuronate transport in via proton symport 3-Hydroxy N-Desethylamiodarone Glucuronide (3-Hydroxy_MDEA_Glc) (M15), periplasmatic | 3-Hydroxy N-Desethylamiodarone Glucuronide (3-Hydroxy_MDEA_Glc) (M15) [periplasm] + H+ [periplasm] => 3-Hydroxy N-Desethylamiodarone Glucuronide (3-Hydroxy_MDEA_Glc) (M15) [cytosol] + H+ [cytosol] | several | - | - | -
beta-glucuronidase reaction product export 3-Hydroxy N-Desethylamiodarone (3-Hydroxy_MDEA) (M8), periplasmatic | 3-Hydroxy N-Desethylamiodarone (3-Hydroxy_MDEA) (M8) [cytosol] => 3-Hydroxy N-Desethylamiodarone (3-Hydroxy_MDEA) (M8) [periplasm] | several | - | - | -
3-Hydroxy N-Desethylamiodarone (3-Hydroxy_MDEA) (M8) diffusion extracellular to periplasm | 3-Hydroxy N-Desethylamiodarone (3-Hydroxy_MDEA) (M8) [extracellular space] <=> 3-Hydroxy N-Desethylamiodarone (3-Hydroxy_MDEA) (M8) [periplasm] | several | - | - | -
3-Hydroxymorphinan O-Glucuronide diffusion extracellular to periplasm | 3-Hydroxymorphinan O-Glucuronide [extracellular space] <=> 3-Hydroxymorphinan O-Glucuronide [periplasm] | several | - | - | -
Glucuronate transport in via proton symport 3-Hydroxymorphinan O-Glucuronide, periplasmatic | 3-Hydroxymorphinan O-Glucuronide [periplasm] + H+ [periplasm] => 3-Hydroxymorphinan O-Glucuronide [cytosol] + H+ [cytosol] | several | - | - | -
beta-glucuronidase reaction product export 3-Hydroxymorphinan, periplasmatic | 3-Hydroxymorphinan [cytosol] => 3-Hydroxymorphinan [periplasm] | several | - | - | -
3-Hydroxymorphinan diffusion extracellular to periplasm | 3-Hydroxymorphinan [extracellular space] <=> 3-Hydroxymorphinan [periplasm] | several | - | - | -
4-Aminobutanoate diffusion extracellular to periplasm | 4-Aminobutanoate [extracellular space] <=> 4-Aminobutanoate [periplasm] | several | - | - | -
4-aminobutyrate reversible transport in via proton symport, irreversible, periplasmatic | 4-Aminobutanoate [periplasm] + H+ [periplasm] => 4-Aminobutanoate [cytosol] + H+ [cytosol] | several | - | - | -
4-aminobutyrate/glutamate antiport, periplasmatic | 4-Aminobutanoate [cytosol] + L-glutamate [periplasm] <=> 4-Aminobutanoate [periplasm] + L-glutamate [cytosol] | several | - | - | -
4-Aminobenzoate diffusion extracellular to periplasm | 4-Aminobenzoate [extracellular space] <=> 4-Aminobenzoate [periplasm] | several | - | - | -
4-aminobenzoic acid transport via proton symport, periplasmatic | 4-Aminobenzoate [periplasm] + H+ [periplasm] => 4-Aminobenzoate [cytosol] + H+ [cytosol] | several | - | - | -
4-Dehydroxytempol 1-O-Glucuronide diffusion extracellular to periplasm | 4-Dehydroxytempol 1-O-Glucuronide [extracellular space] <=> 4-Dehydroxytempol 1-O-Glucuronide [periplasm] | several | - | - | -
Glucuronate transport in via proton symport 4-Dehydroxytempol 1-O-Glucuronide, periplasmatic | 4-Dehydroxytempol 1-O-Glucuronide [periplasm] + H+ [periplasm] => 4-Dehydroxytempol 1-O-Glucuronide [cytosol] + H+ [cytosol] | several | - | - | -
beta-glucuronidase reaction product export 4-Dehydroxytempol, periplasmatic | 4-Dehydroxytempol [cytosol] => 4-Dehydroxytempol [periplasm] | several | - | - | -
4-Dehydroxytempol diffusion extracellular to periplasm | 4-Dehydroxytempol [extracellular space] <=> 4-Dehydroxytempol [periplasm] | several | - | - | -
4-OH-midazolam-glucuronide diffusion extracellular to periplasm | 4-OH-midazolam-glucuronide [extracellular space] <=> 4-OH-midazolam-glucuronide [periplasm] | several | - | - | -
Glucuronate transport in via proton symport 4-OH-midazolam-glucuronide, periplasmatic | 4-OH-midazolam-glucuronide [periplasm] + H+ [periplasm] => 4-OH-midazolam-glucuronide [cytosol] + H+ [cytosol] | several | - | - | -
(4-hydroxyphenyl)acetaldehyde diffusion extracellular to periplasm | (4-hydroxyphenyl)acetaldehyde [extracellular space] <=> (4-hydroxyphenyl)acetaldehyde [periplasm] | several | - | - | -
(4-hydroxyphenyl)acetaldehyde transport in via proton symport reversible, periplasmatic | (4-hydroxyphenyl)acetaldehyde [periplasm] + H+ [periplasm] <=> (4-hydroxyphenyl)acetaldehyde [cytosol] + H+ [cytosol] | several | - | - | -
beta-glucuronidase reaction product export 4-OH-midazolam, periplasmatic | 4-OH-midazolam [cytosol] => 4-OH-midazolam [periplasm] | several | - | - | -
4-OH-midazolam diffusion extracellular to periplasm | 4-OH-midazolam [extracellular space] <=> 4-OH-midazolam [periplasm] | several | - | - | -
4-Hydroxydiclofenac Glucuronide diffusion extracellular to periplasm | 4-Hydroxydiclofenac Glucuronide [extracellular space] <=> 4-Hydroxydiclofenac Glucuronide [periplasm] | several | - | - | -
Glucuronate transport in via proton symport 4-Hydroxydiclofenac Glucuronide, periplasmatic | 4-Hydroxydiclofenac Glucuronide [periplasm] + H+ [periplasm] => 4-Hydroxydiclofenac Glucuronide [cytosol] + H+ [cytosol] | several | - | - | -
beta-glucuronidase reaction product export 4-Hydroxydiclofenac, periplasmatic | 4-Hydroxydiclofenac [cytosol] => 4-Hydroxydiclofenac [periplasm] | several | - | - | -
4-Hydroxydiclofenac diffusion extracellular to periplasm | 4-Hydroxydiclofenac [extracellular space] <=> 4-Hydroxydiclofenac [periplasm] | several | - | - | -
4-Hydroxybenzyl Ketoprofen Glucuronide diffusion extracellular to periplasm | 4-Hydroxybenzyl Ketoprofen Glucuronide [extracellular space] <=> 4-Hydroxybenzyl Ketoprofen Glucuronide [periplasm] | several | - | - | -
Glucuronate transport in via proton symport 4-Hydroxybenzyl Ketoprofen Glucuronide, periplasmatic | 4-Hydroxybenzyl Ketoprofen Glucuronide [periplasm] + H+ [periplasm] => 4-Hydroxybenzyl Ketoprofen Glucuronide [cytosol] + H+ [cytosol] | several | - | - | -
beta-glucuronidase reaction product export 4-Hydroxybenzyl Ketoprofen, periplasmatic | 4-Hydroxybenzyl Ketoprofen [cytosol] => 4-Hydroxybenzyl Ketoprofen [periplasm] | several | - | - | -
4-Hydroxybenzyl Ketoprofen diffusion extracellular to periplasm | 4-Hydroxybenzyl Ketoprofen [extracellular space] <=> 4-Hydroxybenzyl Ketoprofen [periplasm] | several | - | - | -
4-Hydroxy Levamisole Glucuronide diffusion extracellular to periplasm | 4-Hydroxy Levamisole Glucuronide [extracellular space] <=> 4-Hydroxy Levamisole Glucuronide [periplasm] | several | - | - | -
Glucuronate transport in via proton symport 4-Hydroxy Levamisole Glucuronide, periplasmatic | 4-Hydroxy Levamisole Glucuronide [periplasm] + H+ [periplasm] => 4-Hydroxy Levamisole Glucuronide [cytosol] + H+ [cytosol] | several | - | - | -
beta-glucuronidase reaction product export 4-Hydroxy Levamisole (M1), periplasmatic | 4-Hydroxy Levamisole (M1) [cytosol] => 4-Hydroxy Levamisole (M1) [periplasm] | several | - | - | -
4-Hydroxy Levamisole (M1) diffusion extracellular to periplasm | 4-Hydroxy Levamisole (M1) [extracellular space] <=> 4-Hydroxy Levamisole (M1) [periplasm] | several | - | - | -
4-Hydroxymethamphetamine Glucuronide diffusion extracellular to periplasm | 4-Hydroxymethamphetamine Glucuronide [extracellular space] <=> 4-Hydroxymethamphetamine Glucuronide [periplasm] | several | - | - | -
Glucuronate transport in via proton symport 4-Hydroxymethamphetamine Glucuronide, periplasmatic | 4-Hydroxymethamphetamine Glucuronide [periplasm] + H+ [periplasm] => 4-Hydroxymethamphetamine Glucuronide [cytosol] + H+ [cytosol] | several | - | - | -
beta-glucuronidase reaction product export 4-Hydroxymethamphetamine, periplasmatic | 4-Hydroxymethamphetamine [cytosol] => 4-Hydroxymethamphetamine [periplasm] | several | - | - | -
4-Hydroxymethamphetamine diffusion extracellular to periplasm | 4-Hydroxymethamphetamine [extracellular space] <=> 4-Hydroxymethamphetamine [periplasm] | several | - | - | -
4-Hydroxypropranolol Glucuronide diffusion extracellular to periplasm | 4-Hydroxypropranolol Glucuronide [extracellular space] <=> 4-Hydroxypropranolol Glucuronide [periplasm] | several | - | - | -
Glucuronate transport in via proton symport 4-Hydroxypropranolol Glucuronide, periplasmatic | 4-Hydroxypropranolol Glucuronide [periplasm] + H+ [periplasm] => 4-Hydroxypropranolol Glucuronide [cytosol] + H+ [cytosol] | several | - | - | -
beta-glucuronidase reaction product export 4-Hydroxypropanolol, periplasmatic | 4-Hydroxypropanolol [cytosol] => 4-Hydroxypropanolol [periplasm] | several | - | - | -
4-Hydroxypropanolol diffusion extracellular to periplasm | 4-Hydroxypropanolol [extracellular space] <=> 4-Hydroxypropanolol [periplasm] | several | - | - | -
4-Hydroxy Triazolam Glucuronide diffusion extracellular to periplasm | 4-Hydroxy Triazolam Glucuronide [extracellular space] <=> 4-Hydroxy Triazolam Glucuronide [periplasm] | several | - | - | -
Glucuronate transport in via proton symport 4-Hydroxy Triazolam Glucuronide, periplasmatic | 4-Hydroxy Triazolam Glucuronide [periplasm] + H+ [periplasm] => 4-Hydroxy Triazolam Glucuronide [cytosol] + H+ [cytosol] | several | - | - | -
beta-glucuronidase reaction product export 4-Hydroxytriazolam, periplasmatic | 4-Hydroxytriazolam [cytosol] => 4-Hydroxytriazolam [periplasm] | several | - | - | -
4-Hydroxytriazolam diffusion extracellular to periplasm | 4-Hydroxytriazolam [extracellular space] <=> 4-Hydroxytriazolam [periplasm] | several | - | - | -
4-Hydroxyvoriconazole Glucuronide diffusion extracellular to periplasm | 4-Hydroxyvoriconazole Glucuronide [extracellular space] <=> 4-Hydroxyvoriconazole Glucuronide [periplasm] | several | - | - | -
Glucuronate transport in via proton symport 4-Hydroxyvoriconazole Glucuronide, periplasmatic | 4-Hydroxyvoriconazole Glucuronide [periplasm] + H+ [periplasm] => 4-Hydroxyvoriconazole Glucuronide [cytosol] + H+ [cytosol] | several | - | - | -
beta-glucuronidase reaction product export 4-Hydroxyvoriconazole, periplasmatic | 4-Hydroxyvoriconazole [cytosol] => 4-Hydroxyvoriconazole [periplasm] | several | - | - | -
4-Hydroxyvoriconazole diffusion extracellular to periplasm | 4-Hydroxyvoriconazole [extracellular space] <=> 4-Hydroxyvoriconazole [periplasm] | several | - | - | -
5-aminosalicylic acid (Mesalamine) diffusion extracellular to periplasm | 5-Aminosalicylic Acid (Mesalamine) [extracellular space] <=> 5-Aminosalicylic Acid (Mesalamine) [periplasm] | several | - | - | -
5-aminosalicylic acid permease, periplasmatic | 5-Aminosalicylic Acid (Mesalamine) [periplasm] <=> 5-Aminosalicylic Acid (Mesalamine) [cytosol] | several | - | - | -
5-Fluorouracil diffusion extracellular to periplasm | 5-Fluorouracil [extracellular space] <=> 5-Fluorouracil [periplasm] | several | - | - | -
5-Fluorouracil transport via Faciliated Diffusion, periplasmatic | 5-Fluorouracil [periplasm] <=> 5-Fluorouracil [cytosol] | several | - | - | -
5-Methyltetrahydrofolate diffusion extracellular to periplasm | 5-Methyltetrahydrofolate [extracellular space] <=> 5-Methyltetrahydrofolate [periplasm] | several | - | - | -
5-hydroxy-fluvastatin-glucuronide diffusion extracellular to periplasm | 5-hydroxy-fluvastatin-glucuronide [extracellular space] <=> 5-hydroxy-fluvastatin-glucuronide [periplasm] | several | - | - | -
Glucuronate transport in via proton symport 5-hydroxy-fluvastatin-glucuronide, periplasmatic | 5-hydroxy-fluvastatin-glucuronide [periplasm] + H+ [periplasm] => 5-hydroxy-fluvastatin-glucuronide [cytosol] + H+ [cytosol] | several | - | - | -
beta-glucuronidase reaction product export 5-hydroxy-fluvastatin, periplasmatic | 5-hydroxy-fluvastatin [cytosol] => 5-hydroxy-fluvastatin [periplasm] | several | - | - | -
5-hydroxy-fluvastatin diffusion extracellular to periplasm | 5-hydroxy-fluvastatin [extracellular space] <=> 5-hydroxy-fluvastatin [periplasm] | several | - | - | -
5-Hydroxy-Sulfapyridine-O-Glucuronide diffusion extracellular to periplasm | 5-Hydroxy-Sulfapyridine-O-Glucuronide [extracellular space] <=> 5-Hydroxy-Sulfapyridine-O-Glucuronide [periplasm] | several | - | - | -
Glucuronate transport in via proton symport 5-Hydroxy-Sulfapyridine-O-Glucuronide, periplasmatic | 5-Hydroxy-Sulfapyridine-O-Glucuronide [periplasm] + H+ [periplasm] => 5-Hydroxy-Sulfapyridine-O-Glucuronide [cytosol] + H+ [cytosol] | several | - | - | -
beta-glucuronidase reaction product export 5-Hydroxy-Sulfapyridine, periplasmatic | 5-Hydroxy-Sulfapyridine [cytosol] => 5-Hydroxy-Sulfapyridine [periplasm] | several | - | - | -
5-Hydroxy-Sulfapyridine diffusion extracellular to periplasm | 5-Hydroxy-Sulfapyridine [extracellular space] <=> 5-Hydroxy-Sulfapyridine [periplasm] | several | - | - | -
6-beta-OH-gliclazide-glucuronide diffusion extracellular to periplasm | 6-beta-OH-gliclazide-glucuronide [extracellular space] <=> 6-beta-OH-gliclazide-glucuronide [periplasm] | several | - | - | -
Glucuronate transport in via proton symport 6-beta-OH-gliclazide-glucuronide, periplasmatic | 6-beta-OH-gliclazide-glucuronide [periplasm] + H+ [periplasm] => 6-beta-OH-gliclazide-glucuronide [cytosol] + H+ [cytosol] | several | - | - | -
beta-glucuronidase reaction product export 6-beta-OH-gliclazide, periplasmatic | 6-beta-OH-gliclazide [cytosol] => 6-beta-OH-gliclazide [periplasm] | several | - | - | -
6-beta-OH-gliclazide diffusion extracellular to periplasm | 6-beta-OH-gliclazide [extracellular space] <=> 6-beta-OH-gliclazide [periplasm] | several | - | - | -
6-hydroxy-fluvastatin-glucuronide diffusion extracellular to periplasm | 6-hydroxy-fluvastatin-glucuronide [extracellular space] <=> 6-hydroxy-fluvastatin-glucuronide [periplasm] | several | - | - | -
Glucuronate transport in via proton symport 6-hydroxy-fluvastatin-glucuronide, periplasmatic | 6-hydroxy-fluvastatin-glucuronide [periplasm] + H+ [periplasm] => 6-hydroxy-fluvastatin-glucuronide [cytosol] + H+ [cytosol] | several | - | - | -
beta-glucuronidase reaction product export 6-hydroxy-fluvastatin, periplasmatic | 6-hydroxy-fluvastatin [cytosol] => 6-hydroxy-fluvastatin [periplasm] | several | - | - | -
6-hydroxy-fluvastatin diffusion extracellular to periplasm | 6-hydroxy-fluvastatin [extracellular space] <=> 6-hydroxy-fluvastatin [periplasm] | several | - | - | -
7-Aminoclonazepam diffusion extracellular to periplasm | 7-Aminoclonazepam [extracellular space] <=> 7-Aminoclonazepam [periplasm] | several | - | - | -
7-beta-OH-gliclazide-glucuronide diffusion extracellular to periplasm | 7-beta-OH-gliclazide-glucuronide [extracellular space] <=> 7-beta-OH-gliclazide-glucuronide [periplasm] | several | - | - | -
Glucuronate transport in via proton symport (in),7-beta-OH-gliclazide-glucuronide, periplasmatic | 7-beta-OH-gliclazide-glucuronide [periplasm] + H+ [periplasm] => 7-beta-OH-gliclazide-glucuronide [cytosol] + H+ [cytosol] | several | - | - | -
beta-glucuronidase reaction product export,7-beta-OH-gliclazide, periplasmatic | 7-beta-OH-gliclazide [cytosol] => 7-beta-OH-gliclazide [periplasm] | several | - | - | -
7-beta-OH-gliclazide diffusion extracellular to periplasm | 7-beta-OH-gliclazide [extracellular space] <=> 7-beta-OH-gliclazide [periplasm] | several | - | - | -
7-Dehydrochenodeoxycholate diffusion extracellular to periplasm | 7-Dehydrochenodeoxycholate [extracellular space] <=> 7-Dehydrochenodeoxycholate [periplasm] | several | - | - | -
3alpha,12alpha-Dihydroxy-7-oxo-5beta-cholanate diffusion extracellular to periplasm | 3alpha,12alpha-Dihydroxy-7-oxo-5beta-cholanate [extracellular space] <=> 3alpha,12alpha-Dihydroxy-7-oxo-5beta-cholanate [periplasm] | several | - | - | -
Bile acid transport, 7-Dehydrocholate, periplasmatic | 3alpha,12alpha-Dihydroxy-7-oxo-5beta-cholanate [periplasm] + H+ [periplasm] <=> 3alpha,12alpha-Dihydroxy-7-oxo-5beta-cholanate [cytosol] + H+ [cytosol] | several | - | - | -
7-hydroxy-Efavirenz Glucuronide diffusion extracellular to periplasm | 7-hydroxy-Efavirenz Glucuronide [extracellular space] <=> 7-hydroxy-Efavirenz Glucuronide [periplasm] | several | - | - | -
Glucuronate transport in via proton symport 7-hydroxy-Efavirenz Glucuronide, periplasmatic | 7-hydroxy-Efavirenz Glucuronide [periplasm] + H+ [periplasm] => 7-hydroxy-Efavirenz Glucuronide [cytosol] + H+ [cytosol] | several | - | - | -
beta-glucuronidase reaction product export 7-hydroxy-Efavirenz, periplasmatic | 7-hydroxy-Efavirenz [cytosol] => 7-hydroxy-Efavirenz [periplasm] | several | - | - | -
7-hydroxy-Efavirenz diffusion extracellular to periplasm | 7-hydroxy-Efavirenz [extracellular space] <=> 7-hydroxy-Efavirenz [periplasm] | several | - | - | -
8,14-Dihydroxyefavirenz Glucuronide diffusion extracellular to periplasm | 8,14-Dihydroxyefavirenz Glucuronide [extracellular space] <=> 8,14-Dihydroxyefavirenz Glucuronide [periplasm] | several | - | - | -
Glucuronate transport in via proton symport 8 14-Dihydroxyefavirenz Glucuronide, periplasmatic | 8,14-Dihydroxyefavirenz Glucuronide [periplasm] + H+ [periplasm] => 8,14-Dihydroxyefavirenz Glucuronide [cytosol] + H+ [cytosol] | several | - | - | -
beta-glucuronidase reaction product export 8 14-Dihydroxyefavirenz, periplasmatic | 8,14-Dihydroxyefavirenz [cytosol] => 8,14-Dihydroxyefavirenz [periplasm] | several | - | - | -
8,14-Dihydroxyefavirenz diffusion extracellular to periplasm | 8,14-Dihydroxyefavirenz [extracellular space] <=> 8,14-Dihydroxyefavirenz [periplasm] | several | - | - | -
8-hydroxy-Efavirenz Glucuronide diffusion extracellular to periplasm | 8-hydroxy-Efavirenz Glucuronide [extracellular space] <=> 8-hydroxy-Efavirenz Glucuronide [periplasm] | several | - | - | -
Glucuronate transport in via proton symport 8-hydroxy-Efavirenz Glucuronide, periplasmatic | 8-hydroxy-Efavirenz Glucuronide [periplasm] + H+ [periplasm] => 8-hydroxy-Efavirenz Glucuronide [cytosol] + H+ [cytosol] | several | - | - | -
beta-glucuronidase reaction product export 8-hydroxy-Efavirenz, periplasmatic | 8-hydroxy-Efavirenz [cytosol] => 8-hydroxy-Efavirenz [periplasm] | several | - | - | -
8-hydroxy-Efavirenz diffusion extracellular to periplasm | 8-hydroxy-Efavirenz [extracellular space] <=> 8-hydroxy-Efavirenz [periplasm] | several | - | - | -
N-Acetyl-5-Aminosalicylic Acid permease, periplasmatic | N-Acetyl-5-Aminosalicylic Acid [cytosol] <=> N-Acetyl-5-Aminosalicylic Acid [periplasm] | several | - | - | -
N-Acetyl-5-Aminosalicylic Acid diffusion extracellular to periplasm | N-Acetyl-5-Aminosalicylic Acid [extracellular space] <=> N-Acetyl-5-Aminosalicylic Acid [periplasm] | several | - | - | -
acetaldehyde diffusion extracellular to periplasm | Acetaldehyde [extracellular space] <=> Acetaldehyde [periplasm] | several | - | - | -
Acetaldehyde Reversible Transport, periplasmatic | Acetaldehyde [periplasm] <=> Acetaldehyde [cytosol] | several | - | - | -
N-acetyl-D-glucosamine diffusion extracellular to periplasm | N-acetyl-D-glucosamine [extracellular space] <=> N-acetyl-D-glucosamine [periplasm] | several | - | - | -
N-Acetyl-D-glucosamine transport via PEP:Pyr PTS, periplasmatic | N-acetyl-D-glucosamine [periplasm] + Phosphoenolpyruvate [cytosol] => N-acetyl-D-glucosamine 6-phosphate(2-) [cytosol] + Pyruvate [cytosol] | several | - | - | -
N-Acetylisoniazid permease, periplasmatic | N-Acetylisoniazid [cytosol] <=> N-Acetylisoniazid [periplasm] | several | - | - | -
N-Acetylisoniazid diffusion extracellular to periplasm | N-Acetylisoniazid [extracellular space] <=> N-Acetylisoniazid [periplasm] | several | - | - | -
Acetaminophen glucuronide diffusion extracellular to periplasm | Acetaminophen glucuronide [extracellular space] <=> Acetaminophen glucuronide [periplasm] | several | - | - | -
Glucuronate transport in via proton symport Acetaminophen glucuronide, periplasmatic | Acetaminophen glucuronide [periplasm] + H+ [periplasm] => Acetaminophen glucuronide [cytosol] + H+ [cytosol] | several | - | - | -
Acetaminophen Glucuronide diffusion extracellular to periplasm | Acetaminophen Glucuronide [extracellular space] <=> Acetaminophen Glucuronide [periplasm] | several | - | - | -
Glucuronate transport in via proton symport Acetaminophen Glucuronide, periplasmatic | Acetaminophen Glucuronide [periplasm] + H+ [periplasm] => Acetaminophen Glucuronide [cytosol] + H+ [cytosol] | several | - | - | -
beta-glucuronidase reaction product export Acetaminophen, periplasmatic | acetaminophen/ paracetamol [cytosol] => acetaminophen/ paracetamol [periplasm] | several | - | - | -
acetaminophen/ paracetamol diffusion extracellular to periplasm | acetaminophen/ paracetamol [extracellular space] <=> acetaminophen/ paracetamol [periplasm] | several | - | - | -
Acetyl 4-Aminobenzoylglycine Glucuronide diffusion extracellular to periplasm | Acetyl 4-Aminobenzoylglycine Glucuronide [extracellular space] <=> Acetyl 4-Aminobenzoylglycine Glucuronide [periplasm] | several | - | - | -
Glucuronate transport in via proton symport Acetyl 4-Aminobenzoylglycine Glucuronide, periplasmatic | Acetyl 4-Aminobenzoylglycine Glucuronide [periplasm] + H+ [periplasm] => Acetyl 4-Aminobenzoylglycine Glucuronide [cytosol] + H+ [cytosol] | several | - | - | -
beta-glucuronidase reaction product export Acetyl 4-Aminobenzoylglycine, periplasmatic | Acetyl 4-Aminobenzoylglycine [cytosol] => Acetyl 4-Aminobenzoylglycine [periplasm] | several | - | - | -
Acetyl 4-Aminobenzoylglycine diffusion extracellular to periplasm | Acetyl 4-Aminobenzoylglycine [extracellular space] <=> Acetyl 4-Aminobenzoylglycine [periplasm] | several | - | - | -
acetate diffusion extracellular to periplasm | Acetate [extracellular space] <=> Acetate [periplasm] | several | - | - | -
acetate transporter, periplasmatic | Acetate [periplasm] <=> Acetate [cytosol] | several | - | - | -
Adenosine diffusion extracellular to periplasm | Adenosine [extracellular space] <=> Adenosine [periplasm] | several | - | - | -
Adenosine Transport Cnt3, periplasmatic | Adenosine [periplasm] + H+ [periplasm] <=> Adenosine [cytosol] + H+ [cytosol] | several | - | - | -
Adenosylcobalamin diffusion extracellular to periplasm | Adenosylcobalamin [extracellular space] <=> Adenosylcobalamin [periplasm] | several | - | - | -
Adenosylcobalamin transport via ABC system, periplasmatic | Adenosylcobalamin [periplasm] + ATP [cytosol] + H2O [cytosol] => Adenosylcobalamin [cytosol] + ADP [cytosol] + H+ [cytosol] + phosphate [cytosol] | several | - | - | -
Release of B12 by SIMPle Diffusion, periplasmatic | Adenosylcobalamin [cytosol] => Adenosylcobalamin [periplasm] | several | - | - | -

Subsystem: Transport, periplasmatic